One subsystem of Lactobacillus rhamnosus strain Lrh43 (Tjmoutinho/Lactobacillus), a genome-scale metabolic model of Lacticaseibacillus rhamnosus: 3 reactions and 1 gene.
The model file names no subsystems; reactions are grouped by the subsystem or pathway that their identifiers have in BiGG, VMH, KEGG or MetaCyc, so a group may be only a fragment of its pathway.

1. rxn07875, EC 1.2.1.-, 1.2.1.86
   H2O + NAD + Geranial <-> NADH + 2 H+ + Geranic acid  (cytosol)
   Genes: 47715_._175_._peg_._1844

2. rxn07876, EC 1.2.1.-
   H2O + NAD + (R)-(+)-Citronellal <-> NADH + 2 H+ + Citronellate  (cytosol)
   Genes: 47715_._175_._peg_._1844

3. rxn07885, EC 1.2.1.-
   H2O + NAD + (S)-(-)-Citronellal <-> NADH + 2 H+ + Citronellate  (cytosol)
   Genes: 47715_._175_._peg_._1844

Subsystem: Geraniol degradation